One subsystem of Path2Models BMID000000140815, a genome-scale metabolic model of Haemophilus influenzae (strain 86-028NP): 34 reactions and 48 genes.
The model assigns no subsystems; reactions are grouped by the KEGG pathway of their KEGG reaction, so a group may be only a fragment of its pathway. Arrows are two-way because the pipeline did not curate directions.

1. Acetyl-CoA:acetyl-CoA C-acetyltransferase, EC 2.3.1.16, 2.3.1.9
   CoA + acetoacetyl-CoA(4-) ⇌ 2 acetyl-CoA(4-)  (intracellular)
   Genes: NTHI0932

2. acetyl-CoA:enzyme N6-(dihydrolipoyl)lysine S-acetyltransferase, EC 2.3.1.12
   dihydrolipoylprotein + acetyl-CoA(4-) ⇌ CoA + [Dihydrolipoyllysine-residue acetyltransferase] S-acetyldihydrolipoyllysine  (intracellular)
   Genes: NTHI1934 or NTHI1933 or NTHI1935

3. R03270, EC 1.2.4.1
   H(+) + [Dihydrolipoyllysine-residue acetyltransferase] S-acetyldihydrolipoyllysine + Thiamine diphosphate ⇌ 2-Hydroxyethyl-ThPP + Enzyme N6-(lipoyl)lysine  (intracellular)
   Genes: NTHI1933 or NTHI1934 or NTHI1935

4. pyruvate:thiamin diphosphate acetaldehydetransferase (decarboxylating), EC 1.2.4.1, 2.2.1.6, 4.1.1.1
   H(+) + H(+) + pyruvate + Thiamine diphosphate ⇌ CO(2) + 2-Hydroxyethyl-ThPP  (intracellular)
   Genes: NTHI1933 or NTHI0894 or NTHI1468 or NTHI1469 or NTHI1934 or NTHI1935 or MetaCyc_GJ89_1782_MONOMER

5. ATP:oxaloacetate carboxy-lyase (transphosphorylating;phosphoenolpyruvate-forming), EC 4.1.1.49
   CO(2) + ADP + phosphoenolpyruvate ⇌ ATP + oxaloacetate  (intracellular)
   Genes: NTHI0973 or NTHI1403 or MetaCyc_GJ89_931_MONOMER

6. (S)-malate:NAD+ oxidoreductase, EC 1.1.1.299, 1.1.1.37, 1.1.1.38
   H(+) + NADH(2-) + oxaloacetate ⇌ NAD(+) + (S)-malate  (intracellular)
   Genes: NTHI1381 or MetaCyc_GJ89_1288_MONOMER

7. (S)-malate hydro-lyase (fumarate-forming), EC 4.2.1.2
   H2O + fumarate(2-) ⇌ (S)-malate  (intracellular)
   Genes: NTHI1749 or MetaCyc_GJ89_1626_MONOMER

8. (S)-Malate:NADP+ oxidoreductase(oxaloacetate-decarboxylating), EC 1.1.1.38, 1.1.1.39, 1.1.1.40, 4.1.1.3
   CO(2) + pyruvate + NADPH ⇌ NADP(+) + (S)-malate  (intracellular)
   Genes: NTHI1920 or MetaCyc_GJ89_1771_MONOMER

9. (S)-malate:NAD+ oxidoreductase (decarboxylating), EC 1.1.1.38, 1.1.1.39, 1.1.1.40, 4.1.1.3
   NAD(+) + (S)-malate ⇌ NADH(2-) + CO(2) + pyruvate  (intracellular)
   Genes: NTHI1920 or MetaCyc_GJ89_1771_MONOMER

10. phosphate:oxaloacetate carboxy-lyase (adding phosphate;phosphoenolpyruvate-forming), EC 4.1.1.31
   H(+) + oxaloacetate + phosphate ⇌ CO(2) + H2O + phosphoenolpyruvate  (intracellular)
   Genes: NTHI1403 or NTHI0973

11. pyruvate:ferredoxin 2-oxidoreductase (CoA-acetylating), EC 1.2.7.-, 1.2.7.1
   H(+) + CO(2) + reduced ferredoxin + acetyl-CoA(4-) ⇌ CoA + oxidized ferredoxin + pyruvate  (intracellular)
   Genes: NTHI0269 or NTHI1933 or NTHI1934 or NTHI1935

12. ATP:pyruvate 2-O-phosphotransferase, EC 2.7.1.40
   pyruvate + ATP ⇌ H(+) + ADP + phosphoenolpyruvate  (intracellular)
   Genes: NTHI1479 or NTHI1039 or MetaCyc_GJ89_1379_MONOMER

13. NTP:pyruvate O2-phosphotransferase, EC 2.7.1.40
   pyruvate + ribonucleoside triphosphate ⇌ ribonucleoside diphosphate + phosphoenolpyruvate  (intracellular)
   Genes: NTHI1479

14. GTP:oxaloacetate carboxy-lyase (adding GTP;phosphoenolpyruvate-forming), EC 4.1.1.32
   H(+) + oxaloacetate + GTP ⇌ CO(2) + GDP(2-) + phosphoenolpyruvate  (intracellular)
   Genes: NTHI0973 or NTHI1403

15. ITP:oxaloacetate carboxy-lyase (adding ITP; phosphoenolpyruvate-forming), EC 4.1.1.32, 4.1.1.49
   H(+) + CO(2) + phosphoenolpyruvate + IDP ⇌ ITP(3-) + oxaloacetate  (intracellular)
   Genes: NTHI0973 or NTHI1403

16. (S)-Lactate:oxaloacetate oxidoreductase, EC 1.1.99.7
   pyruvate + (S)-malate ⇌ (S)-lactate + oxaloacetate  (intracellular)
   Genes: NTHI2049

17. (S)-Lactate:ferricytochrome-c 2-oxidoreductase, EC 1.1.2.3
   2 H(+) + pyruvate + 2 ferrocytochrome c ⇌ (S)-lactate + 2 ferricytochrome c  (intracellular)
   Genes: NTHI2049

18. (S)-Lactate:NAD+ oxidoreductase, EC 1.1.1.27
   H(+) + NADH(2-) + pyruvate ⇌ (S)-lactate + NAD(+)  (intracellular)
   Genes: NTHI2049 or MetaCyc_GJ89_1288_MONOMER

19. enzyme N6-(dihydrolipoyl)lysine:NAD+ oxidoreductase, EC 1.8.1.4
   H(+) + NADH(2-) + Enzyme N6-(lipoyl)lysine ⇌ dihydrolipoylprotein + NAD(+)  (intracellular)
   Genes: NTHI1935 or NTHI1963 or NTHI1964 or NTHI1933 or NTHI1934

20. (R)-Lactate:NAD+ oxidoreductase, EC 1.1.1.28
   H(+) + NADH(2-) + pyruvate ⇌ (R)-lactate + NAD(+)  (intracellular)
   Genes: NTHI0099 or NTHI1952 or MetaCyc_GJ89_86_MONOMER or MetaCyc_GJ89_1800_MONOMER

21. (R)-S-Lactoylglutathione hydrolase, EC 3.1.2.6
   H(+) + (R)-lactate + glutathione ⇌ (R)-S-lactoylglutathionate(1-) + H2O  (intracellular)
   Genes: NTHI1896 or MetaCyc_GJ89_1749_MONOMER

22. (R)-S-Lactoylglutathione methylglyoxal-lyase (isomerizing), EC 4.4.1.5
   methylglyoxal + glutathione ⇌ (R)-S-lactoylglutathionate(1-)  (intracellular)
   Genes: NTHI0441 or MetaCyc_GJ89_414_MONOMER

23. acetaldehyde:NAD+ oxidoreductase (CoA-acetylating), EC 1.2.1.10
   H(+) + NADH(2-) + acetyl-CoA(4-) ⇌ CoA + acetaldehyde + NAD(+)  (intracellular)

24. (S)-malate:NADP+ oxidoreductase, EC 1.1.1.299, 1.1.1.82
   H(+) + oxaloacetate + NADPH ⇌ NADP(+) + (S)-malate  (intracellular)
   Genes: NTHI1381

25. acetyl-CoA:glyoxylate C-acetyltransferase (thioester-hydrolysing, carboxymethyl-forming), EC 2.3.3.9, 4.1.3.2
   H2O + acetyl-CoA(4-) + glyoxylate ⇌ H(+) + CoA + (S)-malate  (intracellular)

26. Pyruvate:carbon-dioxide ligase (ADP-forming), EC 6.4.1.1
   pyruvate + ATP + bicarbonate ⇌ H(+) + oxaloacetate + ADP + phosphate  (intracellular)
   Genes: MetaCyc_GJ89_1088_MONOMER

27. ATP:pyruvate,water phosphotransferase, EC 2.7.9.2
   H2O + pyruvate + ATP ⇌ 2 H(+) + AMP + phosphoenolpyruvate + phosphate  (intracellular)
   Genes: NTHI1479

28. Acetyl-CoA:formate C-acetyltransferase, EC 1.97.1.4, 2.3.1.54
   CoA + pyruvate ⇌ acetyl-CoA(4-) + formate  (intracellular)
   Genes: NTHI0269 or NTHI1933 or NTHI1934 or NTHI1935 or MetaCyc_GJ89_256_MONOMER

29. acetyl-CoA:3-methyl-2-oxobutanoate C-acetyltransferase (thioester-hydrolysing, carboxymethyl-forming), EC 2.3.3.13, 4.1.3.12
   H2O + acetyl-CoA(4-) + 3-methyl-2-oxobutanoate ⇌ H(+) + CoA + (2S)-2-isopropylmalate(2-)  (intracellular)
   Genes: NTHI1160 or MetaCyc_GJ89_1100_MONOMER

30. acetyl-CoA:phosphate acetyltransferase, EC 2.3.1.8
   CoA + acetyl phosphate(2-) ⇌ acetyl-CoA(4-) + phosphate  (intracellular)
   Genes: NTHI1374 or MetaCyc_GJ89_1281_MONOMER

31. Acetyl-CoA:carbon-dioxide ligase (ADP-forming), EC 6.4.1.2
   H(+) + malonyl-CoA(5-) + ADP + phosphate ⇌ acetyl-CoA(4-) + ATP + bicarbonate  (intracellular)
   Genes: NTHI0528 or NTHI1144 or NTHI1145 or NTHI1904

32. ATP:acetate phosphotransferase, EC 2.7.2.1, 2.7.2.15
   acetyl phosphate(2-) + ADP ⇌ acetate + ATP  (intracellular)
   Genes: NTHI1375 or MetaCyc_GJ89_1282_MONOMER

33. diphosphate:acetate phosphotransferase, EC 2.7.2.12
   acetyl phosphate(2-) + phosphate ⇌ diphosphate(3-) + acetate  (intracellular)
   Genes: NTHI1375

34. Succinate:ubiquinone oxidoreductase, EC 1.3.5.1
   succinate(2-) + Ubiquinone ⇌ Ubiquinol + fumarate(2-)  (intracellular)
   Genes: NTHI0998 or NTHI0999 or NTHI1000 or NTHI1002

Subsystem: Pyruvate metabolism